Cardiolipin Biosynthesis CL(i-12:0/a-17:0/i-13:0/a-13:0) (SMP0050218, PW051126)

Organism: Homo sapiens
Category: Disease

Description:
Cardiolipin (CL) is an important component of the inner mitochondrial membrane where it constitutes about 20% of the total lipid composition. It is essential for the optimal function of numerous enzymes that are involved in mitochondrial energy metabolism. (Wikipedia) Cardiolipin biosynthesis occurs mainly in the mitochondria, but there also exists an alternative synthesis route for CDP-diacylglycerol that takes place in the endoplasmic reticulum. This second route may supplement this pathway. All membrane-localized enzymes are coloured dark green in the image. First, dihydroxyacetone phosphate (or glycerone phosphate) from glycolysis is used by the cytosolic enzyme glycerol-3-phosphate dehydrogenase [NAD(+)] to synthesize sn-glycerol 3-phosphate. Second, the mitochondrial outer membrane enzyme glycerol-3-phosphate acyltransferase esterifies an acyl-group to the sn-1 position of sn-glycerol 3-phosphate to form 1-acyl-sn-glycerol 3-phosphate (lysophosphatidic acid or LPA). Third, the enzyme 1-acyl-sn-glycerol-3-phosphate acyltransferase converts LPA into phosphatidic acid (PA or 1,2-diacyl-sn-glycerol 3-phosphate) by esterifying an acyl-group to the sn-2 position of the glycerol backbone. PA is then transferred to the inner mitochondrial membrane to continue cardiolipin synthesis. Fourth, magnesium-dependent phosphatidate cytidylyltransferase catalyzes the conversion of PA into CDP-diacylglycerol. Fifth, CDP-diacylglycerol--glycerol-3-phosphate 3-phosphatidyltransferase synthesizes phosphatidylglycerophosphate (PGP). Sixth, phosphatidylglycerophosphatase and protein-tyrosine phosphatase dephosphorylates PGP to form phosphatidylglycerol (PG). Last, cardiolipin synthase catalyzes the synthesis of cardiolipin by transferring a phosphatidyl group from a second CDP-diacylglycerol to PG. It requires a divalent metal cation cofactor. Newly synthesized cardiolipins undergo remodeling, a process carried out by the enzyme tafazzin. A mutated tafazzin gene disrupts this post-synthetic remodeling and causes Barth syndrome (BTHS), an X-linked human disease (PMID: 16973164). BTHS patients seem to lack acyl specificity and consequently, many potential cardiolipin species can exist (PMID: 16226238).

Steps:
1. NADH + Dihydroxyacetone phosphate + Hydrogen Ion => NAD + Glycerol 3-phosphate; enzyme: Glycerol-3-phosphate dehydrogenase [NAD(+)], cytoplasmic (GPD1)
2. Isododecanoyl-CoA + Glycerol 3-phosphate => Coenzyme A + LPA(i-12:0/0:0); enzyme: Glycerol-3-phosphate acyltransferase 1, mitochondrial (GPAM)
3. LPA(i-12:0/0:0) + Anteisoheptadecanoyl-CoA => Coenzyme A + PA(i-12:0/a-17:0); enzyme: 1-acyl-sn-glycerol-3-phosphate acyltransferase epsilon (AGPAT5)
4. Cytidine triphosphate + PA(i-12:0/a-17:0) => CDP-DG(i-12:0/a-17:0) + Pyrophosphate; enzyme: Phosphatidate cytidylyltransferase 2 (CDS2); EC 2.7.7.41
5. CDP-DG(i-12:0/a-17:0) + Glycerol 3-phosphate => Cytidine monophosphate + PGP(i-12:0/a-17:0); enzyme: CDP-diacylglycerol--glycerol-3-phosphate 3-phosphatidyltransferase, mitochondrial (PGS1); EC 2.7.8.5
6. Water + PGP(i-12:0/a-17:0) => Phosphate + PG(i-12:0/a-17:0); enzyme: Phosphatidylglycerophosphatase and protein-tyrosine phosphatase 1 (PTPMT1)
7. CDP-DG(i-13:0/a-13:0) + PG(i-12:0/a-17:0) => Cytidine monophosphate + CL(i-12:0/a-17:0/i-13:0/a-13:0); enzyme: Cardiolipin synthase (CRLS1)

Linked pathways:
Glycolysis via Dihydroxyacetone phosphate

Proteins:
Phosphatidate cytidylyltransferase 2 (CDS2, O95674); Cardiolipin synthase (CRLS1, Q9UJA2); CDP-diacylglycerol--glycerol-3-phosphate 3-phosphatidyltransferase, mitochondrial (PGS1, Q32NB8); Glycerol-3-phosphate acyltransferase 1, mitochondrial (GPAM, Q9HCL2); Glycerol-3-phosphate dehydrogenase [NAD(+)], cytoplasmic (GPD1, P21695); Phosphatidylglycerophosphatase and protein-tyrosine phosphatase 1 (PTPMT1, Q8WUK0); 1-acyl-sn-glycerol-3-phosphate acyltransferase epsilon (AGPAT5, Q9NUQ2)

Metabolites:
Anteisoheptadecanoyl-CoA; CDP-DG(i-12:0/a-17:0); CDP-DG(i-13:0/a-13:0); CL(i-12:0/a-17:0/i-13:0/a-13:0); Coenzyme A; Cytidine monophosphate; Cytidine triphosphate; Dihydroxyacetone phosphate; Glycerol 3-phosphate; Hydrogen Ion; Isododecanoyl-CoA; LPA(i-12:0/0:0); NAD; NADH; PA(i-12:0/a-17:0); PG(i-12:0/a-17:0); PGP(i-12:0/a-17:0); Phosphate; Pyrophosphate; Water

References:
PMID 16678169, PMID 21173190, PMID 22409430, PMID 18238778, PMID 16460752, PMID 24549054, PMID 7772607, PMID 14702039, PMID 17974005